One subsystem of PR_RA_Cellulose (itsamit/BovineGut), a genome-scale metabolic model of an organism or community that the file does not name: 10 reactions and 12 genes.
The model file names no subsystems; reactions are grouped by the subsystem or pathway that their identifiers have in BiGG, VMH, KEGG or MetaCyc, so a group may be only a fragment of its pathway.

1. N-Acetyl-beta-alanine amidohydrolase, EC 3.5.1.21
   N-Acetyl-beta-alanine + H2O <-> beta-Alanine + Acetate  (c0ra)
   Genes: fig|6666666.1104744.peg.2795

2. beta alanine 2 oxoglutarate aminotransferase, EC 2.6.1.19, 2.6.1.55
   2-Oxoglutarate + beta-Alanine <-> L-Glutamate + 3-Oxopropanoate  (c0ra)
   Genes: fig|6666666.1104744.peg.462 or fig|6666666.1104744.peg.461

3. Pantoate beta alanine ligase AMP forming, EC 6.3.2.1
   Pantoate + ATP + beta-Alanine -> PPi + AMP + 2 H+ + PAN  (c0ra)
   Genes: fig|6666666.1104744.peg.2736

4. 3-Hydroxypropionyl-CoA hydro-lyase, EC 4.2.1.116, 4.2.1.17
   3-Hydroxypropanoyl-CoA <-> Acrylyl-CoA + H2O  (c0ra)
   Genes: fig|6666666.1104744.peg.2088

5. beta alanyl CoA ammonia lyase acryloyl CoA forming, EC 4.3.1.6
   beta-Alanyl-CoA <-> NH3 + Acrylyl-CoA  (c0ra)
   Genes: fig|6666666.1104744.peg.2238

6. L aspartate 1 carboxy lyase beta alanine forming, EC 4.1.1.11, 4.1.1.15
   L-Aspartate + H+ -> CO2 + beta-Alanine  (c0ra)
   Genes: fig|6666666.1104744.peg.2737 or fig|6666666.1104744.peg.2994 or fig|6666666.1104744.peg.1341

7. beta alanyl CoA ammonia lyase acryloyl CoA forming, EC 4.3.1.6
   beta-Alanyl-CoA <-> Acrylyl-CoA + NH3  (c0pr)
   Genes: fig|6666666.670881.peg.2503

8. L aspartate 1 carboxy lyase beta alanine forming, EC 4.1.1.11, 4.1.1.15
   L-Aspartate + H+ -> CO2 + beta-Alanine  (c0pr)
   Genes: fig|6666666.670881.peg.2568

9. Pantoate beta alanine ligase AMP forming, EC 6.3.2.1
   ATP + beta-Alanine + Pantoate -> PPi + AMP + 2 H+ + PAN  (c0pr)
   Genes: fig|6666666.670881.peg.2567

10. beta-alanine:2-oxoglutarate aminotransferase, EC 2.6.1.19, 2.6.1.55
   2-Oxoglutarate + beta-Alanine <-> L-Glutamate + 3-Oxopropanoate  (c0pr)

Genes: fig|6666666.1104744.peg.2795, fig|6666666.1104744.peg.2088, fig|6666666.1104744.peg.462, fig|6666666.1104744.peg.461, fig|6666666.1104744.peg.2238, fig|6666666.1104744.peg.2737, fig|6666666.1104744.peg.2994, fig|6666666.1104744.peg.1341, fig|6666666.1104744.peg.2736, fig|6666666.670881.peg.2503, fig|6666666.670881.peg.2568, fig|6666666.670881.peg.2567

Subsystem: beta-Alanine metabolism